BiGGr 562_29032: Valine, leucine, and isoleucine metabolism
Organism: Escherichia coli (genome 562.29032)
16 reactions and 16 genes.
The model file names no subsystems; reactions are grouped by the subsystem or pathway that their identifiers have in BiGG, VMH, KEGG or MetaCyc, so a group may be only a fragment of its pathway.

reaction | equation | compartment | EC | gene rule | PMID
IPMD: 3-isopropylmalate dehydrogenase | (2R,3S)-3-isopropylmalate(2-) + NAD(1-) → (2S)-2-isopropyl-3-oxosuccinate(2-) + hydron + NADH(2-) | cytosol | 1.1.1.85 | KEJEIIOB_00910 or KEJEIIOB_03635 | -
OMCDC: 2-Oxo-4-methyl-3-carboxypentanoate decarboxylation | (2S)-2-isopropyl-3-oxosuccinate(2-) + hydron → 4-methyl-2-oxopentanoate + CO2 | cytosol | 1.1.1.85 | none (spontaneous) | -
LEUTAi: leucine transaminase (irreversible) | 4-methyl-2-oxopentanoate + L-glutamate(1-) → 2-oxoglutarate(2-) + L-leucine zwitterion | cytosol | 2.6.1.42, 2.6.1.6, 2.6.1.67 | KEJEIIOB_01600 or KEJEIIOB_01310 | -
ILETA: isoleucine transaminase | 2-oxoglutarate(2-) + L-isoleucine zwitterion ⇌ (S)-3-methyl-2-oxovalerate + L-glutamate(1-) | cytosol | 2.6.1.42 | KEJEIIOB_01600 | -
VALTA: valine transaminase | 2-oxoglutarate(2-) + L-valine zwitterion ⇌ 3-methyl-2-oxobutanoate + L-glutamate(1-) | cytosol | 2.6.1.42, 2.6.1.6 | KEJEIIOB_01600 | -
IPPS: 2-isopropylmalate synthase | 3-methyl-2-oxobutanoate + acetyl-CoA(4-) + H2O → (2S)-2-isopropylmalate(2-) + coenzyme A(4-) + hydron | cytosol | 2.3.3.13 | KEJEIIOB_00909 | -
IPPMIb: 2-isopropylmalate hydratase | 2-isopropylmaleate(2-) + H2O ⇌ (2S)-2-isopropylmalate(2-) | cytosol | 4.2.1.33 | KEJEIIOB_00912 and KEJEIIOB_00911 | -
ACHBS: 2-aceto-2-hydroxybutanoate synthase | 2-oxobutanoate + hydron + pyruvate → (S)-2-acetyl-2-hydroxybutanoate + CO2 | cytosol | 2.2.1.6 | (KEJEIIOB_01697 and KEJEIIOB_01696) or (KEJEIIOB_00907 and KEJEIIOB_00906) | -
KARA2: ketol-acid reductoisomerase (2-Acetolactate) | (S)-2-acetyl-2-hydroxybutanoate + hydron + NADPH(4-) ⇌ (2R,3R)-2,3-dihydroxy-3-methylpentanoate + NADP(3-) | cytosol | 1.1.1.86 | KEJEIIOB_01596 | -
DHAD2: Dihydroxy-acid dehydratase (2,3-dihydroxy-3-methylpentanoate) | (2R,3R)-2,3-dihydroxy-3-methylpentanoate → (S)-3-methyl-2-oxovalerate + H2O | cytosol | 4.2.1.9 | KEJEIIOB_01599 | -
KARA1: ketol-acid reductoisomerase (2,3-dihydroxy-3-methylbutanoate) | (R)-2,3-dihydroxy-3-methylbutanoate + NADP(3-) ⇌ (2S)-2-hydroxy-2-methyl-3-oxobutanoate + hydron + NADPH(4-) | cytosol | 1.1.1.383, 1.1.1.86 | KEJEIIOB_01596 | -
ACLS: acetolactate synthase | hydron + 2 pyruvate → (2S)-2-hydroxy-2-methyl-3-oxobutanoate + CO2 | cytosol | 2.2.1.6 | (KEJEIIOB_00907 and KEJEIIOB_00906) or (KEJEIIOB_01697 and KEJEIIOB_01696) | -
VPAMTr: Valine-pyruvate aminotransferase | 3-methyl-2-oxobutanoate + L-alanine ⇌ pyruvate + L-valine zwitterion | cytosol | 2.6.1.66 | KEJEIIOB_01818 | -
DHAD1: dihydroxy-acid dehydratase (2,3-dihydroxy-3-methylbutanoate) | (R)-2,3-dihydroxy-3-methylbutanoate → 3-methyl-2-oxobutanoate + H2O | cytosol | 4.2.1.9 | KEJEIIOB_01599 | -
IPPMIa: 3-isopropylmalate dehydratase | (2R,3S)-3-isopropylmalate(2-) ⇌ 2-isopropylmaleate(2-) + H2O | cytosol | 4.2.1.33 | KEJEIIOB_00912 and KEJEIIOB_00911 | -
THRD_L: L-threonine deaminase | L-threonine zwitterion → 2-oxobutanoate + ammonium | cytosol | 4.3.1.19 | KEJEIIOB_01598 or KEJEIIOB_02263 | -

Genes: KEJEIIOB_01600, KEJEIIOB_00912, KEJEIIOB_00911, KEJEIIOB_01697, KEJEIIOB_01696, KEJEIIOB_00907, KEJEIIOB_00906, KEJEIIOB_01599, KEJEIIOB_01310, KEJEIIOB_00910, KEJEIIOB_03635, KEJEIIOB_01596, KEJEIIOB_00909, KEJEIIOB_01598, KEJEIIOB_02263, KEJEIIOB_01818